One subsystem of blankName (saracardoso/Metabolic_Models), a genome-scale metabolic model of Homo sapiens: 40 reactions and 39 genes.

reaction | equation | compartment | EC | gene rule | PMID
MAR03877 | H2O + SAH => adenosine + homocysteine | cytosol | 3.3.1.1 | AHCY or AHCYL2 or AHCYL1 | 8093102 Closed in the default model.
MAR03879 | homocysteine + serine => H2O + L-cystathionine | cytosol | 4.2.1.22 | CBS | 681363
MAR03881 | H2O + L-cystathionine => 2-oxobutyrate + cysteine + H+ + NH3 | cytosol | 4.4.1.1 | CTH | 10212249, 629532 Closed in the default model.
MAR03912 | AKG + cysteine <=> glutamate + mercaptopyruvate | cytosol | 2.6.1.1, 2.6.1.3 | GOT1 or GOT2 | 7426616, 7719646
MAR05391 | 4-methylthio-2-oxobutanoic acid + glutamate => AKG + methionine | cytosol | 2.6.1.5 | TAT | - Closed in the default model.
MAR08066 | 3-sulfopyruvate + glutamate <=> AKG + L-cysteate | cytosol | 2.6.1.1, 2.6.1.3 | GOT1 or GOT2 | -
MAR03875 | ATP + H2O + methionine => Pi + PPi + SAM | cytosol | 2.5.1.6 | MAT2B or MAT1A or MAT2A | 7213623 Closed in the default model.
MAR05390 | H2O + methionine + O2 => 4-methylthio-2-oxobutanoic acid + H+ + H2O2 + NH3 | cytosol | 1.4.3.2 | IL4I1 | - Closed in the default model.
Methionine Transaminase | methionine + pyruvate => alanine + 4-Methyl-Thio-Oxo-Butyrate | cytosol | 3.1.1.3 | - | 1770796, 3689352, 7848263, 619045 Closed in the default model.
Methionine Decarboxylase | H+ + 4-Methyl-Thio-Oxo-Butyrate => CO2 + 3-Methyl-Thio-Propionate | cytosol | 3.1.1.3 | - | 100496, 619045 Closed in the default model.
MAR03928 | H+ + mercaptopyruvate + sulfite => H2S2O3 + pyruvate | cytosol | 2.8.1.2 | MPST or TST | 1953758, 851908 Closed in the default model.
L-Cysteine L-Homocysteine-Lyase (Deaminating) | cysteine + H2O <=> H+ + H2S + NH4+ + pyruvate | cytosol | 4.4.1.1 | CTH | 10212249, 629532
MAR04323 | H+ + H2S + serine => cysteine + H2O | cytosol | 4.2.1.22 | CBS | 681363 Closed in the default model.
MAR03995 | cystine + H+ + NADPH <=> 2 cysteine + NADP+ | cytosol | 1.8.1.9 | ATG9B or TXNRD2 or TXNRD3 or TXNRD1 | 18042542
MAR04302 | cysteine + H2O => 2 H+ + H2S + NH3 + pyruvate | cytosol | 4.4.1.1, 4.4.1.8 | CTH | 10212249, 629532 Closed in the default model.
MAR08685 | 3-mercaptolactate + cysteine + NAD+ => 3-mercaptolactate-cysteine-disulfide + H+ + NADH | cytosol | - | - | - Closed in the default model.
Formation of Sulfocysteine | cysteine + H+ + sulfite => S-Sulfo-L-Cysteine | cytosol | - | - | 2621485 Closed in the default model.
MAR06515 | mercaptopyruvate + sulfite => pyruvate + thiosulfate | cytosol | 2.8.1.2 | MPST or TST | -
MAR06518 | hydrogen-cyanide + mercaptopyruvate => H+ + pyruvate + thiocyanate | cytosol | 2.8.1.2 | MPST or TST | -
MAR03917 | 5-methyl-THF + homocysteine => H+ + methionine + THF | cytosol | 2.1.1.13 | MTR | 7961628, 9013615
MAR03920 | H2O + homocysteine-thiolactone <=> H+ + homocysteine | cytosol | 3.1.1.2 | PON1 or PON3 or PON2 | 12234471, 11226414
Formation of Homocystine | 2 GSH + L-Homocystine <=> GSSG + 2 homocysteine | cytosol | - | - | 6808450, 24302617
MAR03919 | H2O + N-acetylmethionine => acetate + methionine | cytosol | 3.5.1.14 | ABHD14A-ACY1 or ACY1 | 9518469 Closed in the default model.
MAR03996 | cystine + H+ + NADH => 2 cysteine + NAD+ | cytosol | 1.8.1.6 | - | - Closed in the default model.
MAR05381 | PAPS + thioredoxin => 2 H+ + oxidized thioredoxin + PAP + sulfite | cytosol | - | SULT1A3 | -
MAR05385 | methylthioribose-1p => S-methyl-5-thio-D-ribulose-1-phosphate | cytosol | 5.3.1.23 | MRI1 | -
MAR05386 | S-methyl-5-thio-D-ribulose-1-phosphate => 2,3-diketo-5-methylthiopentyl-1-phosphate + H2O | cytosol | 4.2.1.109 | APIP | -
Acireductone Synthase | 2,3-diketo-5-methylthiopentyl-1-phosphate + H2O => 1,2-dihydroxy-5-(methylthio)pent-1-en-3-one + Pi | cytosol | 3.1.3.77 | ENOPH1 | 21749716
Acireductone Dixoygenase 1 | 1,2-dihydroxy-5-(methylthio)pent-1-en-3-one + O2 => 4-methylthio-2-oxobutanoic acid + formate + 2 H+ | cytosol | 1.13.11.54 | ADI1 | 21749716
MAR05418 | CoA + H+ + N-acetylmethionine => acetyl-CoA + methionine | mitochondria | 2.3.1.1 | NAGS | 12594532, 12459178 Closed in the default model.
MAR05419 | CoA + H+ + N-acetyl-L-cysteine <=> acetyl-CoA + cysteine | mitochondria | 2.3.1.1 | NAGS | 8898873, 7126172
MAR06519 | 3-mercaptolactate + NAD+ => H+ + mercaptopyruvate + NADH | cytosol | 1.1.1.27 | LDHB or UEVLD or LDHC or LDHAL6A or LDHAL6B | - Closed in the default model.
MAR06520 | hydrogen-cyanide + thiosulfate => H+ + sulfite + thiocyanate | mitochondria | 2.8.1.1 | MPST or TST | 1953758, 9070219 Closed in the default model.
MAR04189 | H2O + O2 + sulfite => H2O2 + sulfate | mitochondria | 1.8.3.1 | SUOX | 12763039, 16475804, 17459792 Closed in the default model.
MAR08062 | dehydroalanine + NADPH + PAPS => L-cysteate + NADP+ + PAP | cytosol | - | SULT1A3 | -
MAR08068 | (S)-3-sulfolactate + NAD+ <=> 3-sulfopyruvate + H+ + NADH | cytosol | 1.1.1.37 | MDH1 or MDH1B | -
MAR08069 | (S)-3-sulfolactate + NAD+ <=> 3-sulfopyruvate + H+ + NADH | mitochondria | 1.1.1.37 | MDH2 | -
MAR08067 | 3-sulfopyruvate + glutamate <=> AKG + L-cysteate | mitochondria | 2.6.1.1, 2.6.1.3 | GOT2 | -
MAR08682 | cystine + 2 GSH => 2 cysteine + GSSG | cytosol | - | - | - Closed in the default model.
Hypotaurine Oxidase, Extracellular | O2 + 2 hypotaurine => 2 taurine | extracellular | - | - | - Closed in the default model.

Subsystem: Cysteine and methionine metabolism